Tryptophan metabolism - Vibrio sp. MA40-2
KEGG pathway via00380
Organism: Vibrio sp. MA40-2
Genes are placed on KEGG's reference pathway by orthology. The organism may not use every step.
Only part of this genome's gene assignments is listed here.
Class: Metabolism > Amino acid metabolism

[Reactions]
  2-Oxoadipate => Glutaryl-CoA. 2-Oxoadipate + CoA + NAD+ <=> Glutaryl-CoA + CO2 + NADH + H+ (R01933, EC 1.2.1.-). Catalysed by 2-oxoglutarate dehydrogenase E2 component (dihydrolipoamide succinyltransferase): odhB (ACLKML_15850).
